Pathway: Biosynthesis of secondary metabolites - Streptomyces sp. CdTB01 (part 2 of 3)
KEGG pathway scx01110
Organism: Streptomyces sp. CdTB01 (Prokaryotes > Bacteria > Actinomycetota > Streptomyces)
Derived from the reference map by orthology, which does not show that the pathway is active here.

Zeaxanthin biosynthesis, lycopene => beta-carotene => zeaxanthin (module M01045, partly present):
3) beta-Carotene <=> beta-Cryptoxanthin. Reaction R07558. No gene is listed for this step.
4) beta-Cryptoxanthin <=> Zeaxanthin. Reaction R07559. No gene is listed for this step.

Further reactions:
Malonyl-CoA <=> 3,5,7,9,11,13,15-Heptaoxo-hexadecanoyl-[acp]. 8 Malonyl-CoA + Acyl-carrier protein <=> 3,5,7,9,11,13,15-Heptaoxo-hexadecanoyl-[acp] + 8 CO2 + 8 CoA (R09258, EC 2.3.1.-). Catalysed by minimal PKS ketosynthase (KS/KS alpha): AS200_01095; minimal PKS chain-length factor (CLF/KS beta): AS200_01090; minimal PKS acyl carrier protein: AS200_01425.
3,5,7,9,11,13,15-Heptaoxo-hexadecanoyl-[acp] <=> 7,9,12-Octaketide intermediate 1 (R09259). Catalysed by minimal PKS ketosynthase (KS/KS alpha): AS200_01095; minimal PKS chain-length factor (CLF/KS beta): AS200_01090; minimal PKS acyl carrier protein: AS200_01425.
7,9,12-Octaketide intermediate 1 <=> 7,9,12-Octaketide intermediate 2. 7,9,12-Octaketide intermediate 1 + NADPH + H+ <=> 7,9,12-Octaketide intermediate 2 + NADP+ (R09262, EC 1.1.1.-). Catalysed by ketoreductase: AS200_01420.
7,9,12-Octaketide intermediate 2 <=> 7,9,12-Octaketide intermediate 3. 7,9,12-Octaketide intermediate 2 <=> 7,9,12-Octaketide intermediate 3 + 2 H2O (R09265, EC 4.2.1.-). Catalysed by aromatase: AS200_01415, AS200_01460.
Malonamoyl-[acyl-carrier protein] + Malonyl-CoA <=> 18-Carbamoyl-3,5,7,9,11,13,15,17-octaoxooctadecanoyl-[acp]. Malonamoyl-[acyl-carrier protein] + 8 Malonyl-CoA <=> 18-Carbamoyl-3,5,7,9,11,13,15,17-octaoxooctadecanoyl-[acp] + 8 CO2 + 8 CoA (R11516, EC 2.3.1.260). Catalysed by minimal PKS ketosynthase (KS/KS alpha): AS200_01095; minimal PKS chain-length factor (CLF/KS beta): AS200_01090; minimal PKS acyl carrier protein: AS200_01425.
18-Carbamoyl-3,5,7,9,11,13,15,17-octaoxooctadecanoyl-[acp] <=> C-9 Reduced nonaketamide. 18-Carbamoyl-3,5,7,9,11,13,15,17-octaoxooctadecanoyl-[acp] + NADPH + H+ <=> C-9 Reduced nonaketamide + NADP+ (R06642, EC 1.1.1.-). Catalysed by ketoreductase: AS200_01420.
Malonyl-CoA <=> 3,5,7,9,11,13,15,17,19-Nonaoxo-eicosanoyl-[acp]. 10 Malonyl-CoA + Acyl-carrier protein <=> 3,5,7,9,11,13,15,17,19-Nonaoxo-eicosanoyl-[acp] + 10 CO2 + 10 CoA (R06643, EC 2.3.1.235, 2.3.1.-). Catalysed by minimal PKS ketosynthase (KS/KS alpha): AS200_01095; minimal PKS chain-length factor (CLF/KS beta): AS200_01090; minimal PKS acyl carrier protein: AS200_01425.
7,9,12-Decaketide intermediate 1 <=> 7,9,12-Decaketide intermediate 2. 7,9,12-Decaketide intermediate 1 + NADPH + H+ <=> 7,9,12-Decaketide intermediate 2 + NADP+ (R09263, EC 1.1.1.-). Catalysed by ketoreductase: AS200_01420.
3-Oxo-OPC8-CoA <=> OPC6-CoA. OPC6-CoA + Acetyl-CoA <=> CoA + 3-Oxo-OPC8-CoA (R07891, EC 2.3.1.16). Catalysed by acetyl-CoA acyltransferase: AS200_30930, AS200_32860, AS200_12350, AS200_31140, AS200_37130.
3-Oxo-OPC6-CoA <=> OPC4-CoA. OPC4-CoA + Acetyl-CoA <=> CoA + 3-Oxo-OPC6-CoA (R07895, EC 2.3.1.16). Catalysed by acetyl-CoA acyltransferase: AS200_30930, AS200_32860, AS200_12350, AS200_31140, AS200_37130.
3-Oxo-OPC4-CoA <=> (+)-7-Isojasmonic acid CoA. (+)-7-Isojasmonic acid CoA + Acetyl-CoA <=> CoA + 3-Oxo-OPC4-CoA (R07899, EC 2.3.1.16). Catalysed by acetyl-CoA acyltransferase: AS200_30930, AS200_32860, AS200_12350, AS200_31140, AS200_37130.
Acetyl-CoA <=> Acetoacetyl-CoA. 2 Acetyl-CoA <=> CoA + Acetoacetyl-CoA (R00238, EC 2.3.1.16, 2.3.1.9). Catalysed by acetyl-CoA C-acetyltransferase: AS200_09145, AS200_16480, AS200_26995, AS200_30930, AS200_32860, AS200_40365; acetyl-CoA acyltransferase: AS200_30930, AS200_32860, AS200_12350, AS200_31140, AS200_37130.
trans-Anhydromevalonate 5-phosphate <=> Isopentenyl phosphate. trans-Anhydromevalonate 5-phosphate <=> Isopentenyl phosphate + CO2 (R12895, EC 4.1.1.126). Catalysed by flavin prenyltransferase: AS200_21105.
Chorismate <=> 2-Amino-2-deoxyisochorismate. 2-Amino-2-deoxyisochorismate + L-Glutamate <=> Chorismate + L-Glutamine (R08956, EC 2.6.1.86). Catalysed by 2-amino-4-deoxychorismate synthase: AS200_32305.
2-Phosphoglycolate <=> Glycolate. 2-Phosphoglycolate + H2O <=> Glycolate + Orthophosphate (R01334, EC 3.1.3.18). Catalysed by phosphoglycolate phosphatase: AS200_16800, AS200_25545.
Glycolate + Oxygen <=> Glyoxylate + Hydrogen peroxide (R00475, EC 1.1.3.15). Catalysed by glycolate dehydrogenase FAD-linked subunit: AS200_27815, AS200_39045.
Hydrogen peroxide <=> Oxygen. 2 Hydrogen peroxide <=> Oxygen + 2 H2O (R00009, EC 1.11.1.6). Catalysed by catalase: AS200_04605, AS200_11390.
Glyoxylate + L-Glutamate <=> 2-Oxoglutarate + Glycine. Glycine + 2-Oxoglutarate <=> Glyoxylate + L-Glutamate (R00372, EC 2.6.1.-). Catalysed by 2-aminoadipate transaminase: AS200_21360.
Glycine <=> L-Serine. 5,10-Methylenetetrahydrofolate + Glycine + H2O <=> Tetrahydrofolate + L-Serine (R00945, EC 2.1.2.1). Catalysed by glycine hydroxymethyltransferase: AS200_16125, AS200_16670, AS200_19560, AS200_38870.
Glycine <=> Ammonia. Glycine + Tetrahydrofolate + NAD+ <=> 5,10-Methylenetetrahydrofolate + Ammonia + CO2 + NADH + H+ (R01221, EC 1.4.1.27). Catalysed by glycine cleavage system P protein (glycine dehydrogenase): AS200_36820; dihydrolipoyl dehydrogenase: AS200_31970; glycine cleavage system T protein (aminomethyltransferase): AS200_16115; glycine cleavage system H protein: AS200_16120.
Demethylmenaquinol <=> Menaquinol. Demethylmenaquinol + S-Adenosyl-L-methionine <=> Menaquinol + S-Adenosyl-L-homocysteine (R09736, EC 2.1.1.163). Catalysed by demethylmenaquinone methyltransferase / 2-methoxy-6-polyprenyl-1,4-benzoquinol methylase: AS200_20975.
4-Hydroxybenzoate + all-trans-Polyprenyl diphosphate <=> 4-Hydroxy-3-polyprenylbenzoate. all-trans-Polyprenyl diphosphate + 4-Hydroxybenzoate <=> 4-Hydroxy-3-polyprenylbenzoate + Diphosphate (R05000, EC 2.5.1.39). Catalysed by 4-hydroxybenzoate polyprenyltransferase: ubiA (AS200_21115).
4-Hydroxy-3-polyprenylbenzoate <=> 2-Polyprenylphenol. 2-Polyprenylphenol + CO2 <=> 4-Hydroxy-3-polyprenylbenzoate (R04985, EC 4.1.1.98). Catalysed by 4-hydroxy-3-polyprenylbenzoate decarboxylase: AS200_21120; flavin prenyltransferase: AS200_21105.
2-Methoxy-6-all-trans-polyprenyl-1,4-benzoquinol <=> 5-Methoxy-2-methyl-3-(all-trans-polyprenyl)benzene-1,4-diol. S-Adenosyl-L-methionine + 2-Methoxy-6-all-trans-polyprenyl-1,4-benzoquinol <=> S-Adenosyl-L-homocysteine + 5-Methoxy-2-methyl-3-(all-trans-polyprenyl)benzene-1,4-diol (R09737, EC 2.1.1.201). Catalysed by demethylmenaquinone methyltransferase / 2-methoxy-6-polyprenyl-1,4-benzoquinol methylase: AS200_20975.
Pretetramid <=> 6-Methylpretetramide. S-Adenosyl-L-methionine + Pretetramid <=> S-Adenosyl-L-homocysteine + 6-Methylpretetramide (R09189, EC 2.1.1.-). Catalysed by C-methyltransferase: AS200_18475.
D-Fructose 6-phosphate <=> D-Mannose 6-phosphate. D-Mannose 6-phosphate <=> D-Fructose 6-phosphate (R00772, EC 5.3.1.8). Catalysed by mannose-6-phosphate isomerase: AS200_27320.
D-Mannose 6-phosphate <=> D-Mannose 1-phosphate (R01818, EC 5.4.2.8). Catalysed by phosphomannomutase: AS200_19165, manB (AS200_27310); mannose-1-phosphate guanylyltransferase / phosphomannomutase: AS200_36770.
D-Mannose 1-phosphate <=> GDP-mannose. GTP + D-Mannose 1-phosphate <=> Diphosphate + GDP-mannose (R00885, EC 2.7.7.13). Catalysed by mannose-1-phosphate guanylyltransferase: AS200_27255; mannose-1-phosphate guanylyltransferase / phosphomannomutase: AS200_36770.
L-Galactose <=> L-Galactono-1,4-lactone. L-Galactose + NAD+ <=> L-Galactono-1,4-lactone + NADH + H+ (R07675, EC 1.1.1.122). Catalysed by D-threo-aldose 1-dehydrogenase: AS200_02040, AS200_07870.
Isopenicillin N <=> Penicillin N (R04147, EC 5.1.1.17). Catalysed by isopenicillin-N epimerase: AS200_38920.
Anthranilate <=> Anthraniloyl-CoA. ATP + Anthranilate + CoA <=> AMP + Diphosphate + Anthraniloyl-CoA (R00982, EC 6.2.1.32). Catalysed by 2-aminobenzoate-CoA ligase: AS200_12495.
Anthraniloyl-CoA <=> 2-Methylquinolin-4-ol. Anthraniloyl-CoA + 2 Malonyl-CoA <=> 2-Methylquinolin-4-ol + 3 CO2 + 3 CoA (R12049, EC 2.3.1.-). Catalysed by acyl carrier protein: AS200_02870, AS200_02885, AS200_02910, AS200_25220, AS200_30655, AS200_39915, AS200_43205.
Indoleglycerol phosphate <=> Indole. Indoleglycerol phosphate <=> Indole + D-Glyceraldehyde 3-phosphate (R02340, EC 4.2.1.20). Catalysed by tryptophan synthase alpha chain: AS200_32735; tryptophan synthase beta chain: AS200_32730.
L-Methionine <=> S-Adenosyl-L-methionine. Orthophosphate + Diphosphate + S-Adenosyl-L-methionine <=> ATP + L-Methionine + H2O (R00177, EC 2.5.1.6). Catalysed by S-adenosylmethionine synthetase: AS200_36305.
L-4-Hydroxyphenylglycine + L-Arginine + L-Serine <=> Nocardicin G. 5 ATP + 3 L-4-Hydroxyphenylglycine + L-Arginine + L-Serine + H2O <=> 5 AMP + 5 Diphosphate + Nocardicin G + L-4-Hydroxyphenylglycyl-L-arginine (R10880). Catalysed by MbtH protein: AS200_00940, AS200_25185.
O-Phospho-L-serine <=> N-[(2S)-2-Amino-2-carboxyethyl]-L-glutamate. O-Phospho-L-serine + L-Glutamate <=> N-[(2S)-2-Amino-2-carboxyethyl]-L-glutamate + Orthophosphate (R11705, EC 2.5.1.140). Catalysed by N-(2-amino-2-carboxyethyl)-L-glutamate synthase: AS200_25125.
L-Tryptophan <=> Tryptamine. L-Tryptophan <=> Tryptamine + CO2 (R00685, EC 4.1.1.105, 4.1.1.28). Catalysed by aromatic-L-amino-acid/L-tryptophan decarboxylase: AS200_03855.
dTDP-3-methyl-4-oxo-2,6-dideoxy-D-glucose <=> dTDP-3-methyl-4-oxo-2,6-dideoxy-L-allose (R08934, EC 5.1.3.-). Catalysed by NDP-hexose 5-epimerase: AS200_01195.
L-Aspartate <=> (2S)-2-Nitrobutanedioate. L-Aspartate + 3 NADPH + 3 H+ + 3 Oxygen <=> (2S)-2-Nitrobutanedioate + 3 NADP+ + 4 H2O (R12907, EC 1.14.13.248). Catalysed by L-aspartate N-monooxygenase (nitrosuccinate-forming): AS200_01110.
(2S)-2-Nitrobutanedioate <=> Nitrite. (2S)-2-Nitrobutanedioate <=> Fumarate + Nitrite (R12947, EC 4.3.99.5). Catalysed by nitrosuccinate lyase: AS200_01105.
2-Hydroxy-5-methyl-1-naphthoate <=> 2,7-Dihydroxy-5-methyl-1-naphthoate. 2-Hydroxy-5-methyl-1-naphthoate + 2 Reduced ferredoxin + 2 H+ + Oxygen <=> 2,7-Dihydroxy-5-methyl-1-naphthoate + 2 Oxidized ferredoxin + H2O (R10796, EC 1.14.15.31). Catalysed by 2-hydroxy-5-methyl-1-naphthoate 7-hydroxylase: AS200_25700, AS200_41585.
delta-Carotene <=> alpha-Carotene (R06962, EC 5.5.1.19). Catalysed by lycopene beta-cyclase: AS200_41695.
Fe-coproporphyrin III <=> Heme. Fe-coproporphyrin III + 2 S-Adenosyl-L-methionine <=> Heme + 2 CO2 + 2 5'-Deoxyadenosine + 2 L-Methionine (R12002, EC 1.3.98.6). Catalysed by AdoMet-dependent heme synthase: AS200_11130.
Fe-coproporphyrin III <=> Heme. Fe-coproporphyrin III + 2 Hydrogen peroxide <=> Heme + 2 CO2 + 4 H2O (R11522, EC 1.3.98.5). Catalysed by hydrogen peroxide-dependent heme synthase: AS200_12275.
L-Arogenate <=> L-Phenylalanine. L-Arogenate <=> L-Phenylalanine + H2O + CO2 (R00691, EC 4.2.1.51). Catalysed by prephenate dehydratase: AS200_06905, AS200_23795.
3-Dehydroshikimate <=> 3,4-Dihydroxybenzoate. 3-Dehydroshikimate <=> 3,4-Dihydroxybenzoate + H2O (R01627, EC 4.2.1.118). Catalysed by 3-dehydroshikimate dehydratase: AS200_10070.
trans,trans-Farnesyl diphosphate <=> di-trans,poly-cis-Undecaprenyl diphosphate. trans,trans-Farnesyl diphosphate + 8 Isopentenyl diphosphate <=> di-trans,poly-cis-Undecaprenyl diphosphate + 8 Diphosphate (R06447, EC 2.5.1.31). Catalysed by undecaprenyl diphosphate synthase: AS200_30015.
trans,trans-Farnesyl diphosphate <=> (1E,4S,5E,7R)-Germacra-1(10),5-dien-11-ol. trans,trans-Farnesyl diphosphate + H2O <=> (1E,4S,5E,7R)-Germacra-1(10),5-dien-11-ol + Diphosphate (R07647, EC 4.2.3.22). Catalysed by germacradienol/geosmin synthase: AS200_11935.
(1E,4S,5E,7R)-Germacra-1(10),5-dien-11-ol <=> Geosmin. (1E,4S,5E,7R)-Germacra-1(10),5-dien-11-ol + H2O <=> Geosmin + Acetone (R09487, EC 4.1.99.16). Catalysed by germacradienol/geosmin synthase: AS200_11935.
trans,trans-Farnesyl diphosphate <=> (+)-epi-Isozizaene. trans,trans-Farnesyl diphosphate <=> (+)-epi-Isozizaene + Diphosphate (R07830, EC 4.2.3.37). Catalysed by epi-isozizaene synthase: AS200_17635.
Links (+)-epi-Isozizaene and (5S)-Albaflavenol. (+)-epi-Isozizaene + 2 Reduced [2Fe-2S] ferredoxin + 2 H+ + Oxygen <=> (5S)-Albaflavenol + 2 Oxidized [2Fe-2S] ferredoxin + H2O (R08851, EC 1.14.15.39). Catalysed by epi-isozizaene 5-monooxygenase / beta-farnesene synthase: AS200_17630.
Links (5S)-Albaflavenol and Albaflavenone. (5S)-Albaflavenol + 2 Reduced [2Fe-2S] ferredoxin + 2 H+ + Oxygen <=> Albaflavenone + 2 Oxidized [2Fe-2S] ferredoxin + 2 H2O (R08852, EC 1.14.15.39). Catalysed by epi-isozizaene 5-monooxygenase / beta-farnesene synthase: AS200_17630.
Links (+)-epi-Isozizaene and (5R)-Albaflavenol. (+)-epi-Isozizaene + 2 Reduced [2Fe-2S] ferredoxin + 2 H+ + Oxygen <=> (5R)-Albaflavenol + 2 Oxidized [2Fe-2S] ferredoxin + H2O (R08853, EC 1.14.15.39). Catalysed by epi-isozizaene 5-monooxygenase / beta-farnesene synthase: AS200_17630.
Links (5R)-Albaflavenol and Albaflavenone. (5R)-Albaflavenol + 2 Reduced [2Fe-2S] ferredoxin + 2 H+ + Oxygen <=> Albaflavenone + 2 Oxidized [2Fe-2S] ferredoxin + 2 H2O (R08854, EC 1.14.15.39). Catalysed by epi-isozizaene 5-monooxygenase / beta-farnesene synthase: AS200_17630.
trans,trans-Farnesyl diphosphate <=> beta-Farnesene. trans,trans-Farnesyl diphosphate <=> beta-Farnesene + Diphosphate (R08695, EC 4.2.3.47). Catalysed by epi-isozizaene 5-monooxygenase / beta-farnesene synthase: AS200_17630.
Acyl-carrier protein + Malonyl-CoA <=> Malonyl-[acyl-carrier protein]. Malonyl-CoA + Acyl-carrier protein <=> CoA + Malonyl-[acyl-carrier protein] (R01626, EC 2.3.1.39). Catalysed by [acyl-carrier-protein] S-malonyltransferase: AS200_30665.
Ultra-long-chain mono-unsaturated trans-2-enoyl-[acyl-carrier protein] <=> Ultra-long-chain mono-unsaturated acyl-[acyl-carrier protein]. Ultra-long-chain mono-unsaturated acyl-[acyl-carrier protein] + NAD+ <=> Ultra-long-chain mono-unsaturated trans-2-enoyl-[acyl-carrier protein] + NADH + H+ (R13269, EC 1.3.1.118). Catalysed by meromycolic acid enoyl-[acyl-carrier protein] reductase: AS200_34230.
Ultra-long-chain di-unsaturated trans-2-enoyl-[acyl-carrier protein] <=> Ultra-long-chain di-unsaturated acyl-[acyl-carrier protein]. Ultra-long-chain di-unsaturated acyl-[acyl-carrier protein] + NAD+ <=> Ultra-long-chain di-unsaturated trans-2-enoyl-[acyl-carrier protein] + NADH + H+ (R13273, EC 1.3.1.118). Catalysed by meromycolic acid enoyl-[acyl-carrier protein] reductase: AS200_34230.
Propanoyl-CoA + Malonyl-CoA <=> 3,5,7,9,11,13,15,17,19-Nonaoxo-henicosanoyl-[acp]. Propanoyl-CoA + 9 Malonyl-CoA + Acyl-carrier protein <=> 3,5,7,9,11,13,15,17,19-Nonaoxo-henicosanoyl-[acp] + 9 CO2 + 9 CoA (R06644, EC 2.3.1.-). Catalysed by minimal PKS ketosynthase (KS/KS alpha): AS200_01095; minimal PKS chain-length factor (CLF/KS beta): AS200_01090; minimal PKS acyl carrier protein: AS200_01425.
7,9,12-Decaketide intermediate 4 <=> 7,9,12-Decaketide intermediate 5. 7,9,12-Decaketide intermediate 4 + NADPH + H+ <=> 7,9,12-Decaketide intermediate 5 + NADP+ (R09264, EC 1.1.1.-). Catalysed by ketoreductase: AS200_01420.
Acetyl-CoA <=> Malonyl-CoA. ATP + Acetyl-CoA + HCO3- <=> ADP + Orthophosphate + Malonyl-CoA (R00742, EC 6.4.1.2). Catalysed by acetyl-CoA/propionyl-CoA/long-chain acyl-CoA carboxylase, biotin carboxylase, biotin carboxyl carrier protein: AS200_19135.
Acetaldehyde <=> Acetate. Acetaldehyde + NAD+ + H2O <=> Acetate + NADH + H+ (R00710, EC 1.2.1.3). Catalysed by aldehyde dehydrogenase (NAD+): AS200_06885, AS200_19180, AS200_21860, AS200_31055, AS200_34860, AS200_40570.
Acetate <=> Acetyl-CoA. ATP + Acetate + CoA <=> AMP + Diphosphate + Acetyl-CoA (R00235, EC 6.2.1.1). Catalysed by acetyl-CoA synthetase: AS200_11415, AS200_22180, AS200_38600, AS200_39895.
Propanoyl-CoA + Acetyl-CoA <=> 2-Methylacetoacetyl-CoA. Propanoyl-CoA + Acetyl-CoA <=> CoA + 2-Methylacetoacetyl-CoA (R00927, EC 2.3.1.16). Catalysed by acetyl-CoA acyltransferase: AS200_30930, AS200_32860, AS200_12350, AS200_31140, AS200_37130.
cis-beta-D-Glucosyl-2-hydroxycinnamate <=> cis-2-Hydroxycinnamate. cis-beta-D-Glucosyl-2-hydroxycinnamate + H2O <=> cis-2-Hydroxycinnamate + D-Glucose (R04998, EC 3.2.1.21). Catalysed by beta-glucosidase: AS200_13765, AS200_15765, AS200_27590, AS200_30630; beta-glucosidase: AS200_10210, AS200_28365, AS200_29875, AS200_34170.
Acetaldehyde <=> Acetate. Acetaldehyde + NADP+ + H2O <=> Acetate + NADPH + H+ (R00711, EC 1.2.1.-). Catalysed by aldehyde dehydrogenase: AS200_37810, AS200_39815.
Malonyl-CoA <=> Dodecanoyl-[acyl-carrier protein]. Malonyl-CoA + Acetyl-CoA <=> Dodecanoyl-[acyl-carrier protein] (R11671). Catalysed by 3-oxoacyl-[acyl-carrier protein] reductase: AS200_02895, AS200_03610, AS200_07640, AS200_11240, AS200_13235, fabG (AS200_21060), AS200_34090, AS200_34225, AS200_37020, AS200_41240, AS200_42305; [acyl-carrier-protein] S-malonyltransferase: AS200_30665.
7,9,12-Decaketide intermediate 3 <=> UWM6 (R09340). Catalysed by cyclase: AS200_01430.
UWM6 <=> Rabelomycin (R09341). Catalysed by bifunctional hydroxylase/dehydrase: AS200_01405.
L-Aspartate <=> Oxaloacetate. L-Aspartate + 2-Oxoglutarate <=> Oxaloacetate + L-Glutamate (R00355, EC 2.6.1.1). Catalysed by aspartate aminotransferase: AS200_20395, AS200_22035.
Phosphoenolpyruvate + Glycerone <=> Pyruvate + Glycerone phosphate (R01012, EC 2.7.1.121). Catalysed by phosphoenolpyruvate---glycerone phosphotransferase subunit DhaK: AS200_39660.
Glycerone phosphate <=> sn-Glycerol 1-phosphate. sn-Glycerol 1-phosphate + NAD+ <=> Glycerone phosphate + NADH + H+ (R05679, EC 1.1.1.261). Catalysed by glycerol-1-phosphate dehydrogenase [NAD(P)+]: AS200_09035.
Glycerone phosphate <=> sn-Glycerol 1-phosphate. sn-Glycerol 1-phosphate + NADP+ <=> Glycerone phosphate + NADPH + H+ (R05680, EC 1.1.1.261). Catalysed by glycerol-1-phosphate dehydrogenase [NAD(P)+]: AS200_09035.
Pyruvate <=> Phosphoenolpyruvate. ATP + Pyruvate <=> ADP + Phosphoenolpyruvate (R00200, EC 2.7.1.40). Catalysed by pyruvate kinase: AS200_16375, AS200_32935.
Pyruvate <=> Acetyl-CoA. Pyruvate + CoA + NAD+ <=> Acetyl-CoA + CO2 + NADH + H+ (R00209, EC 1.2.1.104). Catalysed by pyruvate dehydrogenase E1 component subunit alpha: AS200_39900; pyruvate dehydrogenase E1 component subunit beta: AS200_39905; pyruvate dehydrogenase E1 component: AS200_30725, AS200_31955; dihydrolipoyl dehydrogenase: AS200_31970; pyruvate dehydrogenase E2 component (dihydrolipoyllysine-residue acetyltransferase): AS200_31965, AS200_39910.
Pyruvate <=> Acetyl-CoA. 2 Reduced ferredoxin + Acetyl-CoA + CO2 + 2 H+ <=> 2 Oxidized ferredoxin + Pyruvate + CoA (R01196, EC 1.2.7.1, 1.2.7.11). Catalysed by pyruvate ferredoxin oxidoreductase alpha subunit: porA (AS200_39855); pyruvate ferredoxin oxidoreductase beta subunit: AS200_39850; pyruvate ferredoxin oxidoreductase gamma subunit: AS200_39860; 2-oxoglutarate/2-oxoacid ferredoxin oxidoreductase subunit alpha: AS200_14340, AS200_20770; 2-oxoglutarate/2-oxoacid ferredoxin oxidoreductase subunit beta: AS200_14335, AS200_20775.
Oxaloacetate <=> Phosphoenolpyruvate. GTP + Oxaloacetate <=> GDP + Phosphoenolpyruvate + CO2 (R00431, EC 4.1.1.32). Catalysed by phosphoenolpyruvate carboxykinase (GTP): AS200_18835.
Oxaloacetate <=> Phosphoenolpyruvate. ITP + Oxaloacetate <=> IDP + Phosphoenolpyruvate + CO2 (R00726, EC 4.1.1.32). Catalysed by phosphoenolpyruvate carboxykinase (GTP): AS200_18835.
4-Coumarate <=> 4-Hydroxystyrene. 4-Coumarate <=> 4-Hydroxystyrene + CO2 (R02952, EC 4.1.1.102). Catalysed by flavin prenyltransferase: AS200_21105.
Sinapyl alcohol <=> Syringyl lignin (R03919, EC 1.11.1.21). Catalysed by catalase-peroxidase: AS200_12650.
3,4-Dihydroxy-L-phenylalanine <=> Dopamine. 3,4-Dihydroxy-L-phenylalanine <=> Dopamine + CO2 (R02080, EC 4.1.1.28). Catalysed by aromatic-L-amino-acid/L-tryptophan decarboxylase: AS200_03855.
Dopamine <=> 3,4-Dihydroxyphenylacetaldehyde. Dopamine + H2O + Oxygen <=> 3,4-Dihydroxyphenylacetaldehyde + Ammonia + Hydrogen peroxide (R04300, EC 1.4.3.21, 1.4.3.4). Catalysed by monoamine oxidase: AS200_25945; primary-amine oxidase: AS200_11865.
L-Tyrosine <=> 3,4-Dihydroxy-L-phenylalanine. L-Tyrosine + Oxygen <=> 3,4-Dihydroxy-L-phenylalanine + H2O (R00731, EC 1.14.18.1). Catalysed by tyrosinase: AS200_14210, AS200_28875, AS200_40770.
L-Tyrosine <=> 3-(4-Hydroxyphenyl)pyruvate. L-Tyrosine + 2-Oxoglutarate <=> 3-(4-Hydroxyphenyl)pyruvate + L-Glutamate (R00734, EC 2.6.1.1, 2.6.1.9). Catalysed by aspartate aminotransferase: AS200_20395, AS200_22035; histidinol-phosphate aminotransferase: AS200_02460, AS200_02775, AS200_23700, AS200_32645, AS200_33935.
L-Tyrosine <=> Tyramine. L-Tyrosine <=> Tyramine + CO2 (R00736, EC 4.1.1.28). Catalysed by aromatic-L-amino-acid/L-tryptophan decarboxylase: AS200_03855.
Tyramine <=> Dopamine. Tyramine + Oxygen + NADH + H+ <=> Dopamine + NAD+ + H2O (R02383, EC 1.14.18.1). Catalysed by tyrosinase: AS200_14210, AS200_28875, AS200_40770.
Coniferyl alcohol <=> Guaiacyl lignin (R02596, EC 1.11.1.21). Catalysed by catalase-peroxidase: AS200_12650.
4-Coumaryl alcohol <=> p-Hydroxyphenyl lignin (R04007, EC 1.11.1.21). Catalysed by catalase-peroxidase: AS200_12650.
all-trans-Neurosporene <=> beta-Zeacarotene (R04801, EC 5.5.1.19). Catalysed by lycopene beta-cyclase: AS200_41695.
Isopentenyl diphosphate + Geranyl diphosphate <=> 2-cis,6-trans-Farnesyl diphosphate. Geranyl diphosphate + Isopentenyl diphosphate <=> 2-cis,6-trans-Farnesyl diphosphate + Diphosphate (R08528, EC 2.5.1.68). Catalysed by short-chain Z-isoprenyl diphosphate synthase: AS200_18650.
Dimethylallyl diphosphate <=> tRNA containing 6-isopentenyladenosine. Dimethylallyl diphosphate + tRNA adenine <=> Diphosphate + tRNA containing 6-isopentenyladenosine (R01122, EC 2.5.1.75). Catalysed by tRNA dimethylallyltransferase: AS200_13095.
Dimethylallyl diphosphate <=> 1-Hydroxy-2-methyl-2-butenyl 4-diphosphate. Dimethylallyl diphosphate + 2 Oxidized ferredoxin + H2O <=> 1-Hydroxy-2-methyl-2-butenyl 4-diphosphate + 2 Reduced ferredoxin + 2 H+ (R08210, EC 1.17.7.4). Catalysed by 4-hydroxy-3-methylbut-2-en-1-yl diphosphate reductase: AS200_18535.
Chorismate <=> 3-[(1-Carboxyvinyl)oxy]benzoate. Chorismate <=> 3-[(1-Carboxyvinyl)oxy]benzoate + H2O (R10666, EC 4.2.1.151). Catalysed by chorismate dehydratase: AS200_21005.
3-[(1-Carboxyvinyl)oxy]benzoate <=> 6-Amino-6-deoxyfutalosine. S-Adenosyl-L-methionine + 3-[(1-Carboxyvinyl)oxy]benzoate + H2O <=> 6-Amino-6-deoxyfutalosine + L-Methionine + HCO3- (R10667, EC 2.5.1.120). Catalysed by aminodeoxyfutalosine synthase: AS200_21095.
Dehypoxanthine futalosine <=> Cyclic dehypoxanthine futalosine. Dehypoxanthine futalosine + S-Adenosyl-L-methionine <=> Cyclic dehypoxanthine futalosine + 5'-Deoxyadenosine + L-Methionine (R08588, EC 1.21.98.1). Catalysed by cyclic dehypoxanthinyl futalosine synthase: AS200_20985.
Cyclic dehypoxanthine futalosine <=> 1,4-Dihydroxy-6-naphthoate. Cyclic dehypoxanthine futalosine <=> 1,4-Dihydroxy-6-naphthoate + Glycerone (R08589, EC 4.1.99.29). Catalysed by 5,8-dihydroxy-2-naphthoate synthase: AS200_25565.
Menaquinone <=> Menaquinol. Menaquinone + H+ + NADH <=> Menaquinol + NAD+ (R02964, EC 1.6.5.2). Catalysed by NAD(P)H dehydrogenase (quinone): AS200_15485; NAD(P)H dehydrogenase (quinone): AS200_20795.
6-Amino-6-deoxyfutalosine <=> Futalosine. 6-Amino-6-deoxyfutalosine + H2O <=> Futalosine + Ammonia (R10695, EC 3.5.4.40). Catalysed by aminodeoxyfutalosine deaminase: AS200_13845.
Futalosine <=> Dehypoxanthine futalosine. Futalosine + H2O <=> Dehypoxanthine futalosine + Hypoxanthine (R08587, EC 3.2.2.26). Catalysed by futalosine hydrolase: AS200_25570.
2,3-Dihydroxybenzoate <=> Enterochelin. 6 ATP + 3 2,3-Dihydroxybenzoate + 3 L-Serine <=> Enterochelin + 6 AMP + 6 Diphosphate (R07644, EC 6.3.2.14). Catalysed by enterobactin synthetase component D / holo-[acyl-carrier protein] synthase: AS200_09885.
Phylloquinol <=> Phylloquinone. Phylloquinone + NADH + H+ <=> Phylloquinol + NAD+ (R03816, EC 1.6.5.2). Catalysed by NAD(P)H dehydrogenase (quinone): AS200_15485; NAD(P)H dehydrogenase (quinone): AS200_20795.
L-Valine <=> 3-Methyl-2-oxobutanoic acid. L-Valine + Pyruvate <=> 3-Methyl-2-oxobutanoic acid + L-Alanine (R01215, EC 2.6.1.66). Catalysed by alanine-synthesizing transaminase: AS200_18805.
L-Valine <=> 3-Methyl-2-oxobutanoic acid. L-Valine + H2O + NAD+ <=> 3-Methyl-2-oxobutanoic acid + Ammonia + NADH + H+ (R01434, EC 1.4.1.23). Catalysed by valine dehydrogenase (NAD+): AS200_24370.
2-Oxoglutarate <=> Succinyl-CoA. 2 Reduced ferredoxin + Succinyl-CoA + CO2 + 2 H+ <=> 2 Oxidized ferredoxin + 2-Oxoglutarate + CoA (R01197, EC 1.2.7.11, 1.2.7.3). Catalysed by 2-oxoglutarate/2-oxoacid ferredoxin oxidoreductase subunit alpha: AS200_14340, AS200_20770; 2-oxoglutarate/2-oxoacid ferredoxin oxidoreductase subunit beta: AS200_14335, AS200_20775.
2-Oxoglutarate <=> Succinyl-CoA. 2-Oxoglutarate + CoA + NAD+ <=> Succinyl-CoA + CO2 + NADH + H+ (R08549, EC 1.2.1.105). Catalysed by dihydrolipoyl dehydrogenase: AS200_31970; multifunctional 2-oxoglutarate metabolism enzyme: kgd (AS200_17315).
L-Glutamate <=> 2-Oxoglutarate. 2 L-Glutamate + NADP+ <=> L-Glutamine + 2-Oxoglutarate + NADPH + H+ (R00114, EC 1.4.1.13). Catalysed by glutamate synthase (NADPH) large chain: AS200_32790; glutamate synthase (NADPH) small chain: gltD (AS200_32795), gltD (AS200_33180).
L-Glutamate <=> L-Glutamyl 5-phosphate. ATP + L-Glutamate <=> ADP + L-Glutamyl 5-phosphate (R00239, EC 2.7.2.11). Catalysed by glutamate 5-kinase: AS200_29510.
L-Glutamate <=> N-Acetyl-L-glutamate. Acetyl-CoA + L-Glutamate <=> CoA + N-Acetyl-L-glutamate (R00259, EC 2.3.1.1). Catalysed by amino-acid N-acetyltransferase: AS200_21655; glutamate N-acetyltransferase / amino-acid N-acetyltransferase: AS200_35700; N-acetylglutamate synthase: AS200_18185.
N-Acetyl-L-glutamate <=> N-Acetyl-L-glutamate 5-phosphate. ATP + N-Acetyl-L-glutamate <=> ADP + N-Acetyl-L-glutamate 5-phosphate (R02649, EC 2.7.2.8). Catalysed by acetylglutamate kinase: AS200_35705.
L-Glutamate + L-Aspartate 4-semialdehyde <=> 2-Oxoglutarate + L-2,4-Diaminobutanoate (R06977, EC 2.6.1.76). Catalysed by diaminobutyrate-2-oxoglutarate transaminase: AS200_33885.
Links L-2,4-Diaminobutanoate and 1,3-Diaminopropane. L-2,4-Diaminobutanoate <=> 1,3-Diaminopropane + CO2 (R07650, EC 4.1.1.86). Catalysed by L-2,4-diaminobutyrate decarboxylase: AS200_28455, AS200_32915.
Uroporphyrinogen I <=> Coproporphyrinogen I. Uroporphyrinogen I <=> Coproporphyrinogen I + 4 CO2 (R04972, EC 4.1.1.37). Catalysed by uroporphyrinogen decarboxylase: AS200_12305.
Coproporphyrinogen III <=> Coproporphyrin III. Coproporphyrinogen III + 3 Oxygen <=> Coproporphyrin III + 3 Hydrogen peroxide (R04178, EC 1.3.3.15). Catalysed by protoporphyrinogen/coproporphyrinogen III oxidase: AS200_01240, AS200_12280.
Protoporphyrin <=> Magnesium protoporphyrin. ATP + Protoporphyrin + Magnesium cation + H2O <=> ADP + Orthophosphate + Magnesium protoporphyrin + 2 H+ (R03877, EC 6.6.1.1). Catalysed by magnesium chelatase subunit D: AS200_33985.
Heme <=> Heme O. Heme + H2O + trans,trans-Farnesyl diphosphate <=> Heme O + Diphosphate (R07411, EC 2.5.1.141). Catalysed by heme o synthase: AS200_33460.
Heme O <=> Heme A. Heme O + H2O + 2 Acceptor <=> Heme A + 2 Reduced acceptor (R07412, EC 1.17.99.9). Catalysed by heme a synthase: AS200_33475.
Heme <=> Biliverdin. Heme + 6 Reduced ferredoxin + 3 Oxygen + 6 H+ <=> Biliverdin + Fe2+ + CO + 6 Oxidized ferredoxin + 3 H2O (R11579, EC 1.14.15.20). Catalysed by heme oxygenase (biliverdin-producing, ferredoxin): AS200_31495.
3-Phospho-D-glycerate <=> 3-Phospho-D-glyceroyl phosphate. ATP + 3-Phospho-D-glycerate <=> ADP + 3-Phospho-D-glyceroyl phosphate (R01512, EC 2.7.2.3). Catalysed by phosphoglycerate kinase: pgk (AS200_33365).
3-Phospho-D-glycerate <=> 3-Phosphonooxypyruvate. 3-Phospho-D-glycerate + NAD+ <=> 3-Phosphonooxypyruvate + NADH + H+ (R01513, EC 1.1.1.95). Catalysed by D-3-phosphoglycerate dehydrogenase / 2-oxoglutarate reductase: AS200_15870, AS200_29210.
L-Serine <=> Pyruvate. L-Serine <=> Pyruvate + Ammonia (R00220, EC 4.3.1.17, 4.3.1.19). Catalysed by L-serine dehydratase: AS200_16130; threonine dehydratase: AS200_18910, AS200_40845.
L-Serine <=> O-Phospho-L-serine. O-Phospho-L-serine + H2O <=> L-Serine + Orthophosphate (R00582, EC 3.1.3.3). Catalysed by phosphoserine phosphatase: AS200_34260.
O-Phospho-L-serine <=> 3-Phosphonooxypyruvate. O-Phospho-L-serine + 2-Oxoglutarate <=> 3-Phosphonooxypyruvate + L-Glutamate (R04173, EC 2.6.1.52). Catalysed by phosphoserine aminotransferase: AS200_25695.
L-Serine <=> L-Cysteine. L-Serine + Hydrogen sulfide <=> L-Cysteine + H2O (R00891, EC 4.2.1.22). Catalysed by cystathionine beta-synthase: AS200_27005.
L-Serine <=> L-Cystathionine. L-Serine + L-Homocysteine <=> L-Cystathionine + H2O (R01290, EC 4.2.1.22). Catalysed by cystathionine beta-synthase: AS200_27005.
L-Cystathionine <=> L-Cysteine. L-Cystathionine + H2O <=> L-Cysteine + Ammonia + 2-Oxobutanoate (R01001, EC 4.4.1.1). Catalysed by cystathionine gamma-lyase: AS200_23635.
L-Homocysteine <=> L-Methionine. 5-Methyltetrahydrofolate + L-Homocysteine <=> Tetrahydrofolate + L-Methionine (R00946, EC 2.1.1.13). Catalysed by 5-methyltetrahydrofolate--homocysteine methyltransferase: AS200_35185.
2-(2'-Methylthio)ethylmalic acid <=> 3-(2'-Methylthio)ethylmalic acid (R08620, EC 4.2.1.170). Catalysed by 3-isopropylmalate/(R)-2-methylmalate dehydratase large subunit: AS200_15620.
2-Oxo-5-methylthiopentanoic acid <=> Homomethionine. 2-Oxo-5-methylthiopentanoic acid + L-Amino acid <=> Homomethionine + 2-Oxo acid (R08622, EC 2.6.1.-). Catalysed by branched-chain amino acid aminotransferase: AS200_15810, AS200_35920.
L-Homocysteine <=> L-Methionine. S-Methyl-L-methionine + L-Homocysteine <=> 2 L-Methionine (R11063, EC 2.1.1.10). Catalysed by homocysteine S-methyltransferase: AS200_11685.
D-Glycerate <=> 2-Phospho-D-glycerate. D-Glycerate + ATP <=> 2-Phospho-D-glycerate + ADP (R08572, EC 2.7.1.165). Catalysed by glycerate 2-kinase: AS200_10855.
2-Phospho-D-glycerate <=> Phosphoenolpyruvate. 2-Phospho-D-glycerate <=> Phosphoenolpyruvate + H2O (R00658, EC 4.2.1.11). Catalysed by enolase 1/2/3: eno (AS200_26900).
2-Phospho-D-glycerate <=> 3-Phospho-D-glycerate (R01518, EC 5.4.2.11). Catalysed by 2,3-bisphosphoglycerate-dependent phosphoglycerate mutase: AS200_24990.
Ammonia <=> Carbamoyl phosphate. ATP + Ammonia + HCO3- <=> ADP + Carbamoyl phosphate + H2O (R00150, EC 2.7.2.2). Catalysed by carbamate kinase: AS200_39705.
Ammonia <=> L-Glutamine. L-Glutamine + H2O <=> L-Glutamate + Ammonia (R00256, EC 3.5.1.2, 6.3.5.5). Catalysed by glutaminase: AS200_39475; carbamoyl-phosphate synthase large subunit: carB; carbamoyl-phosphate synthase small subunit: AS200_36265; phosphoribosylformylglycinamidine synthase subunit PurQ / glutaminase: AS200_24335.
Acarbose <=> Acarbose 7IV-phosphate. ATP + Acarbose <=> ADP + Acarbose 7IV-phosphate (R11184, EC 2.7.1.187). Catalysed by acarbose 7IV-phosphotransferase: AS200_09110.
L-Proline <=> (S)-1-Pyrroline-5-carboxylate. L-Proline + NAD+ <=> (S)-1-Pyrroline-5-carboxylate + NADH + H+ (R01248, EC 1.5.1.2). Catalysed by pyrroline-5-carboxylate reductase: AS200_21495.
L-Proline <=> (S)-1-Pyrroline-5-carboxylate. L-Proline + NADP+ <=> (S)-1-Pyrroline-5-carboxylate + NADPH + H+ (R01251, EC 1.5.1.2). Catalysed by pyrroline-5-carboxylate reductase: AS200_21495.
L-Proline <=> (S)-1-Pyrroline-5-carboxylate. L-Proline + Quinone <=> (S)-1-Pyrroline-5-carboxylate + Hydroquinone (R01253, EC 1.5.5.2). Catalysed by proline dehydrogenase: AS200_15840.
ATP + Glycerol <=> ADP + sn-Glycerol 3-phosphate (R00847, EC 2.7.1.30). Catalysed by glycerol kinase: glpK (AS200_35170), glpK (AS200_36685).
Links sn-Glycerol 3-phosphate and Glycerol. sn-Glycerol 3-phosphate + H2O <=> Glycerol + Orthophosphate (R00841, EC 3.1.3.21). Catalysed by glycerol-1-phosphatase: AS200_34375.
Links D-Glyceraldehyde and D-Glycerate. D-Glyceraldehyde + NAD+ + H2O <=> D-Glycerate + NADH + H+ (R01752, EC 1.2.1.3). Catalysed by aldehyde dehydrogenase (NAD+): AS200_06885, AS200_19180, AS200_21860, AS200_31055, AS200_34860, AS200_40570.
CDP-diacylglycerol <=> Phosphatidylserine. CDP-diacylglycerol + L-Serine <=> CMP + Phosphatidylserine (R01800, EC 2.7.8.8). Catalysed by CDP-diacylglycerol---serine O-phosphatidyltransferase: AS200_10850.
Phosphatidylserine <=> Phosphatidylethanolamine. Phosphatidylserine <=> Phosphatidylethanolamine + CO2 (R02055, EC 4.1.1.65). Catalysed by phosphatidylserine decarboxylase: AS200_10845.
